Cysteine Metabolism in Corynebacterium bouchesdurhonense SN14
Subsystem of EMBL GEMs Corynebacterium bouchesdurhonense SN14, a genome-scale metabolic model of Corynebacterium bouchesdurhonense SN14. It holds 10 reactions and 12 genes.
The model file names no subsystems; reactions are grouped by the subsystem or pathway that their identifiers have in BiGG, VMH, KEGG or MetaCyc, so a group may be only a fragment of its pathway.

1. Alanyl aminopeptidase (cys-gly) (AMPTASECG), EC 3.4.13.18
   Cys-Gly + H2O → L-Cysteine + Glycine  (cytosol)
   Genes: WP_066524627.1 or WP_066526456.1

2. Cysteine synthase  Thiosulfate (AHSERL4), EC 2.5.1.47, 2.5.1.49, 4.2.99.8
   O-Acetyl-L-serine + Reduced thioredoxin + Thiosulfate ⇌ Acetate + L-Cysteine + H+ + Sulfite + Oxidized thioredoxin  (cytosol)

3. Sulfite reductase  NADPH2 (SULR), EC 1.8.1.2
   5 H+ + 3 Nicotinamide adenine dinucleotide phosphate - reduced + Sulfite → 3 H2O + Hydrogen sulfide + 3 Nicotinamide adenine dinucleotide phosphate  (cytosol)

4. Cysteine synthase (CYSS), EC 2.5.1.65
   O-Acetyl-L-serine + Hydrogen sulfide → Acetate + L-Cysteine + H+  (cytosol)
   Genes: WP_066523923.1 or WP_066526979.1

5. Sulfate adenyltransferase (SADT2), EC 2.7.7.4
   ATP + GTP + H2O + Sulfate → Adenosine 5'-phosphosulfate + GDP + Phosphate + Diphosphate  (cytosol)
   Genes: WP_066529446.1 or (WP_066527743.1 and WP_066527750.1)

6. Adenylyl-sulfate kinase (ADSK), EC 2.7.1.25
   Adenosine 5'-phosphosulfate + ATP → ADP + H+ + 3'-Phosphoadenylyl sulfate  (cytosol)
   Genes: WP_066527743.1 and WP_066527750.1

7. Phosphoadenylyl-sulfate reductase (thioredoxin) (PAPSR), EC 1.8.4.8
   3'-Phosphoadenylyl sulfate + Reduced thioredoxin → 2 H+ + Adenosine 3',5'-bisphosphate + Sulfite + Oxidized thioredoxin  (cytosol)
   Genes: WP_066527753.1 or WP_066528009.1 or WP_066528208.1

8. 3',5'-bisphosphate nucleotidase (BPNT), EC 3.1.3.7
   H2O + Adenosine 3',5'-bisphosphate → AMP + Phosphate  (cytosol)
   Genes: WP_066530341.1

9. Serine O-acetyltransferase (SERAT), EC 2.3.1.30
   Acetyl-CoA + L-Serine ⇌ O-Acetyl-L-serine + Coenzyme A  (cytosol)
   Genes: WP_066523921.1

10. O-acetyl-L-serine sulfhydrylase (SLCYSS), EC 2.5.1.47
   O-Acetyl-L-serine + Thiosulfate → Acetate + S-Sulfo-L-cysteine  (cytosol)
   Genes: WP_066526979.1